One subsystem of P3_C1 (Mvgnu/glyclact), a genome-scale metabolic model of an organism or community that the file does not name: 14 reactions and 1 gene.
The model file names no subsystems; reactions are grouped by the subsystem or pathway that their identifiers have in BiGG, VMH, KEGG or MetaCyc, so a group may be only a fragment of its pathway.

reaction | equation | compartment | EC | gene rule | PMID
2 Hydroxymuconate semialdehyde | 2-Hydroxymuconate semialdehyde + H2O + NAD+ -> 2-Hydroxymuconate + 3 H+ + NADH | cytosol | 1.2.1.85 | - | -
4 oxalocrotonate tautomerase | 2-Hydroxymuconate <-> 4-oxalocrotonate | cytosol | 5.3.2.6 | JPAIHIEJ_01792 | -
4 oxalocrotonate decarboxylase | H+ + 4-oxalocrotonate -> CO2 + 2-Oxopent-4-enoate | cytosol | - | - | -
Toluene monooxygenase  pWW0 | H+ + NADH + O2 + P-methyltoluene -> 4-methylbenzyl alcohol + H2O + NAD+ | cytosol | 1.14.13.- | - | -
Benzyl alcohol dehydrogenase | 4-methylbenzyl alcohol + NAD+ -> P-methylbenzaldehyde + H+ + NADH | cytosol | 1.1.1.21, 1.1.1.90 | - | -
Benzaldehyde dehydrogenase | P-methylbenzaldehyde + H2O + NAD+ -> 2 H+ + NADH + P-toluate | cytosol | 1.2.1.28, 1.2.1.3, 1.2.1.7 | - | -
Benzoate 1 2 dioxygenase | H+ + NADH + O2 + P-toluate -> Cis-1,2-Dihydroxy-4-methylcyclohexa-3,5-diene-1-carboxylate + NAD+ | cytosol | 1.14.12.-, 1.14.12.10 | - | -
1 2 dihydrodihydroxybenzoate dehydrogenase | Cis-1,2-Dihydroxy-4-methylcyclohexa-3,5-diene-1-carboxylate + NAD+ -> 4-Methylcatechol + CO2 + NADH | cytosol | 1.3.1.67 | - | -
Catechol 2 3 dioxygenase | 4-Methylcatechol + O2 -> H+ + 2-Hydroxy-5-methyl-cis,cis-muconic semialdehyde | cytosol | 1.13.11.2 | - | -
2 Hydroxymuconate semialdehyde | H2O + 2-Hydroxy-5-methyl-cis,cis-muconic semialdehyde + NAD+ -> 2 H+ + 2-Hydroxy-5-methyl-cis,cis-muconate + NADH | cytosol | 1.2.1.32, 1.2.1.85 | - | -
4 oxalocrotonate tautomerase  pXylene | 2-Hydroxy-5-methyl-cis,cis-muconate <-> 2-oxo-5-methyl-cis-muconate | cytosol | 5.3.2.6 | JPAIHIEJ_01792 | -
4 oxalocrotonate decarboxylase p xylene | 2-oxo-5-methyl-cis-muconate + H+ -> 2-Hydroxy-cis-hex-2,4-dienoate + CO2 | cytosol | 4.1.1.77 | - | -
2 oxopent 4 enoate hydratase p xylene | 2-Hydroxy-cis-hex-2,4-dienoate + H2O -> 4-Hydroxy-2-oxohexanoic acid | cytosol | 4.2.1.132, 4.2.1.80 | - | -
4-hydroxy-2-oxopentanoate aldolase(p-xylene) | 4-Hydroxy-2-oxohexanoic acid -> Propanal + Pyruvate | cytosol | 4.1.2.n4, 4.1.3.39, 4.1.3.43 | - | -

Subsystem: Aromatic Compounds Degradation, Toluene Pathway